One subsystem of Path2Models BMID000000142315, a genome-scale metabolic model of Geobacter sulfurreducens (strain DL-1 / KN400): 25 reactions and 55 genes.
The model assigns no subsystems; reactions are grouped by the KEGG pathway of their KEGG reaction, so a group may be only a fragment of its pathway. Arrows are two-way because the pipeline did not curate directions.

reaction | equation | compartment | EC | gene rule | PMID
Succinate:CoA ligase (ADP-forming) | ADP + phosphate + succinyl-CoA(5-) ⇌ CoA + succinate(2-) + ATP | intracellular | 6.2.1.4, 6.2.1.5 | KN400_1036 or KN400_1037 | -
Succinate:(acceptor) oxidoreductase | H(+) + succinate(2-) + FAD ⇌ H(+) + FADH2 + fumarate(2-) | intracellular | 1.3.5.1, 1.3.99.1 | KN400_1152 or KN400_1153 or KN400_1154 | -
(S)-malate hydro-lyase (fumarate-forming) | H2O + fumarate(2-) ⇌ (S)-malate | intracellular | 4.2.1.2 | KN400_0974 | -
(S)-malate:NAD+ oxidoreductase | H(+) + NADH(2-) + oxaloacetate ⇌ NAD(+) + (S)-malate | intracellular | 1.1.1.299, 1.1.1.37, 1.1.1.38 | KN400_1493 | -
succinyl-CoA:malate CoA-transferase | succinyl-CoA(5-) + (S)-malate ⇌ (S)-malyl-CoA + succinate(2-) | intracellular | 2.8.3.- | KN400_1036 or KN400_1037 | -
isocitrate hydro-lyase (cis-aconitate-forming) | H2O + cis-aconitate(3-) ⇌ isocitrate(3-) | intracellular | 4.2.1.3 | KN400_0825 or KN400_1684 or KN400_2393 | -
Isocitrate:NADP+ oxidoreductase (decarboxylating) | CO(2) + 2-oxoglutarate + NADPH ⇌ NADP(+) + isocitrate(3-) | intracellular | 1.1.1.42 | KN400_1492 | -
5,10-methylenetetrahydrofolate:NADP+ oxidoreductase | (6R)-5,10-methylenetetrahydrofolate + NADP(+) ⇌ (6R)-5,10-methenyltetrahydrofolate + NADPH | intracellular | 1.5.1.5 | KN400_0190 or KN400_0843 | -
5,10-Methenyltetrahydrofolate 5-hydrolase (decyclizing) | H2O + (6R)-5,10-methenyltetrahydrofolate ⇌ H(+) + 10-formyltetrahydrofolate(2-) | intracellular | 3.5.4.9, 6.3.4.3 | KN400_0190 or KN400_0843 | -
Formate:tetrahydrofolate ligase (ADP-forming) | ATP + formate + (6S)-5,6,7,8-tetrahydrofolate ⇌ 10-formyltetrahydrofolate(2-) + ADP + phosphate | intracellular | 3.5.4.9, 6.3.4.3 | KN400_0588 or KN400_1783 | -
formate:NADP+ oxidoreductase | formate + NADP(+) ⇌ CO(2) + NADPH | intracellular | 1.2.1.2, 1.2.1.43 | KN400_0499 or KN400_0757 or KN400_0758 | -
2-oxoglutarate:ferredoxin oxidoreductase (decarboxylating) | 2 H(+) + CO(2) + 2 reduced ferredoxin + succinyl-CoA(5-) ⇌ CoA + 2 oxidized ferredoxin + 2-oxoglutarate | intracellular | 1.2.7.3 | KN400_1494 or KN400_1495 or KN400_1496 or KN400_1497 or KN400_1885 or KN400_1886 or KN400_1887 or KN400_1888 or KN400_2394 or KN400_2396 or KN400_2397 or KN400_2535 | -
pyruvate:ferredoxin 2-oxidoreductase (CoA-acetylating) | H(+) + CO(2) + reduced ferredoxin + acetyl-CoA(4-) ⇌ CoA + oxidized ferredoxin + pyruvate | intracellular | 1.2.7.-, 1.2.7.1 | KN400_2127 or KN400_2384 or KN400_2385 or KN400_2391 or KN400_2394 or KN400_2535 or KN400_2595 or KN400_2596 or KN400_2597 or KN400_0073 | -
Pyruvate:carbon-dioxide ligase (ADP-forming) | pyruvate + ATP + bicarbonate ⇌ H(+) + oxaloacetate + ADP + phosphate | intracellular | 6.4.1.1 | KN400_2376 | -
acetyl-CoA:oxaloacetate C-acetyltransferase [(pro-S)-carboxymethyl-forming, ADP-phosphorylating] | CoA + citrate + ATP ⇌ acetyl-CoA(4-) + oxaloacetate + ADP + phosphate | intracellular | 2.3.3.8, 4.1.3.6 | KN400_1082 | -
acetyl-CoA:phosphate acetyltransferase | CoA + acetyl phosphate(2-) ⇌ acetyl-CoA(4-) + phosphate | intracellular | 2.3.1.8 | KN400_2652 | -
Acetyl-CoA:carbon-dioxide ligase (ADP-forming) | H(+) + malonyl-CoA(5-) + ADP + phosphate ⇌ acetyl-CoA(4-) + ATP + bicarbonate | intracellular | 6.4.1.2 | KN400_1431 or KN400_2041 or KN400_2042 or KN400_2312 | -
phosphate:oxaloacetate carboxy-lyase (adding phosphate;phosphoenolpyruvate-forming) | H(+) + oxaloacetate + phosphate ⇌ CO(2) + H2O + phosphoenolpyruvate | intracellular | 4.1.1.31 | KN400_3329 | -
ATP:pyruvate,phosphate phosphotransferase | pyruvate + ATP + phosphate ⇌ H(+) + diphosphate(3-) + AMP + phosphoenolpyruvate | intracellular | 2.7.9.1 | KN400_0558 | -
ATP:pyruvate,water phosphotransferase | H2O + pyruvate + ATP ⇌ 2 H(+) + AMP + phosphoenolpyruvate + phosphate | intracellular | 2.7.9.2 | KN400_0783 or KN400_3276 | -
citrate hydro-lyase (cis-aconitate-forming) | H2O + cis-aconitate(3-) ⇌ citrate | intracellular | 4.2.1.3, 4.2.1.4 | KN400_0825 or KN400_1684 or KN400_2393 | -
(R)-Methylmalonyl-CoA CoA-carbonylmutase | succinyl-CoA(5-) ⇌ (R)-methylmalonyl-CoA(5-) | intracellular | 5.4.99.2 | KN400_1600 or KN400_3244 | -
Methylmalonyl-CoA epimerase | (R)-methylmalonyl-CoA(5-) ⇌ (S)-methylmalonyl-CoA(5-) | intracellular | 5.1.99.1 | KN400_3245 | -
ATP:acetate phosphotransferase | acetyl phosphate(2-) + ADP ⇌ acetate + ATP | intracellular | 2.7.2.1, 2.7.2.15 | KN400_2653 or KN400_3393 | -
(S)-3-Hydroxybutanoyl-CoA hydro-lyase | H2O + crotonoyl-CoA(4-) ⇌ (S)-3-hydroxybutanoyl-CoA(4-) | intracellular | 4.2.1.-, 4.2.1.116, 4.2.1.17, 4.2.1.55 | KN400_1343 | -

Subsystem: Carbon fixation pathways in prokaryotes